A KEGG organism pathway
Organism: Chlamydia psittaci Mat116 (Prokaryotes > Bacteria > Chlamydiota > Chlamydia)
Derived from the reference map by orthology, which does not show that the pathway is active here.

Reactions
  L-Tyrosine => L-Tyrosyl-tRNA(Tyr). ATP + L-Tyrosine + tRNA(Tyr) <=> AMP + Diphosphate + L-Tyrosyl-tRNA(Tyr) (R02918, EC 6.1.1.1). Catalysed by tyrosyl-tRNA synthetase: AO9_02275.
  L-Alanine => L-Alanyl-tRNA. ATP + L-Alanine + tRNA(Ala) <=> AMP + Diphosphate + L-Alanyl-tRNA (R03038, EC 6.1.1.7). Catalysed by alanyl-tRNA synthetase: alaS (AO9_04495).
  L-Arginine => L-Arginyl-tRNA(Arg). ATP + L-Arginine + tRNA(Arg) <=> AMP + Diphosphate + L-Arginyl-tRNA(Arg) (R03646, EC 6.1.1.19). Catalysed by arginyl-tRNA synthetase: argS (AO9_00920).
  L-Asparaginyl-tRNA(Asn) => L-Aspartyl-tRNA(Asn). L-Asparaginyl-tRNA(Asn) + L-Glutamate + Orthophosphate + ADP <=> L-Aspartyl-tRNA(Asn) + L-Glutamine + ATP + H2O (R04212, EC 6.3.5.6). Catalysed by aspartyl-tRNA(Asn)/glutamyl-tRNA(Gln) amidotransferase subunit A: gatA (AO9_01560); aspartyl-tRNA(Asn)/glutamyl-tRNA(Gln) amidotransferase subunit B: gatB (AO9_01565); aspartyl-tRNA(Asn)/glutamyl-tRNA(Gln) amidotransferase subunit C: gatC (AO9_01555).
  L-Cysteine => L-Cysteinyl-tRNA(Cys). ATP + L-Cysteine + tRNA(Cys) <=> AMP + Diphosphate + L-Cysteinyl-tRNA(Cys) (R03650, EC 6.1.1.16). Catalysed by cysteinyl-tRNA synthetase: cysS (AO9_04315).
  Glutaminyl-tRNA => L-Glutamyl-tRNA(Gln). Glutaminyl-tRNA + L-Glutamate + Orthophosphate + ADP <=> L-Glutamyl-tRNA(Gln) + L-Glutamine + ATP + H2O (R03905, EC 6.3.5.7). Catalysed by aspartyl-tRNA(Asn)/glutamyl-tRNA(Gln) amidotransferase subunit A: gatA; aspartyl-tRNA(Asn)/glutamyl-tRNA(Gln) amidotransferase subunit B: gatB; aspartyl-tRNA(Asn)/glutamyl-tRNA(Gln) amidotransferase subunit C: gatC.
  Glycine => Glycyl-tRNA(Gly). ATP + Glycine + tRNA(Gly) <=> AMP + Diphosphate + Glycyl-tRNA(Gly) (R03654, EC 6.1.1.14). Catalysed by glycyl-tRNA synthetase: AO9_04245.
  L-Histidine => L-Histidyl-tRNA(His). ATP + L-Histidine + tRNA(His) <=> AMP + Diphosphate + L-Histidyl-tRNA(His) (R03655, EC 6.1.1.21). Catalysed by histidyl-tRNA synthetase: hisS (AO9_00400).
  L-Isoleucine => L-Isoleucyl-tRNA(Ile). ATP + L-Isoleucine + tRNA(Ile) <=> AMP + Diphosphate + L-Isoleucyl-tRNA(Ile) (R03656, EC 6.1.1.5). Catalysed by isoleucyl-tRNA synthetase: ileS (AO9_03395).
  L-Leucine => L-Leucyl-tRNA. ATP + L-Leucine + tRNA(Leu) <=> AMP + Diphosphate + L-Leucyl-tRNA (R03657, EC 6.1.1.4). Catalysed by leucyl-tRNA synthetase: leuS (AO9_03140).
  L-Lysine => L-Lysyl-tRNA. ATP + L-Lysine + tRNA(Lys) <=> AMP + Diphosphate + L-Lysyl-tRNA (R03658, EC 6.1.1.6). Catalysed by lysyl-tRNA synthetase, class II: lysS (AO9_04320).
  L-Methionine => L-Methionyl-tRNA. ATP + L-Methionine + tRNA(Met) <=> AMP + Diphosphate + L-Methionyl-tRNA (R03659, EC 6.1.1.10). Catalysed by methionyl-tRNA synthetase: AO9_03325.
  L-Methionyl-tRNA + 10-Formyltetrahydrofolate <=> Tetrahydrofolate + N-Formylmethionyl-tRNA (R03940, EC 2.1.2.9). Catalysed by methionyl-tRNA formyltransferase: fmt (AO9_00475).
  L-Phenylalanine => L-Phenylalanyl-tRNA(Phe). ATP + L-Phenylalanine + tRNA(Phe) <=> AMP + Diphosphate + L-Phenylalanyl-tRNA(Phe) (R03660, EC 6.1.1.20). Catalysed by phenylalanyl-tRNA synthetase alpha chain: pheS (AO9_03950); phenylalanyl-tRNA synthetase beta chain: pheT (AO9_00785).
  L-Proline => L-Prolyl-tRNA(Pro). ATP + L-Proline + tRNA(Pro) <=> AMP + Diphosphate + L-Prolyl-tRNA(Pro) (R03661, EC 6.1.1.15). Catalysed by prolyl-tRNA synthetase: AO9_01310.
  L-Serine => L-Seryl-tRNA(Ser). ATP + L-Serine + tRNA(Ser) <=> AMP + Diphosphate + L-Seryl-tRNA(Ser) (R03662, EC 6.1.1.11). Catalysed by seryl-tRNA synthetase: AO9_04610.
  L-Threonine => L-Threonyl-tRNA(Thr). ATP + L-Threonine + tRNA(Thr) <=> AMP + Diphosphate + L-Threonyl-tRNA(Thr) (R03663, EC 6.1.1.3). Catalysed by threonyl-tRNA synthetase: thrS (AO9_04920).
  L-Tryptophan => L-Tryptophanyl-tRNA(Trp). ATP + L-Tryptophan + tRNA(Trp) <=> AMP + Diphosphate + L-Tryptophanyl-tRNA(Trp) (R03664, EC 6.1.1.2). Catalysed by tryptophanyl-tRNA synthetase: AO9_04940.
  L-Valine => L-Valyl-tRNA(Val). ATP + L-Valine + tRNA(Val) <=> AMP + Diphosphate + L-Valyl-tRNA(Val) (R03665, EC 6.1.1.9). Catalysed by valyl-tRNA synthetase: valS (AO9_03475).
  L-Aspartate => L-Aspartyl-tRNA(Asp). tRNA(Asp) + L-Aspartate + ATP <=> L-Aspartyl-tRNA(Asp) + Diphosphate + AMP (R05577, EC 6.1.1.12). Catalysed by aspartyl-tRNA synthetase: aspS (AO9_00405).
  L-Glutamate => L-Glutamyl-tRNA(Glu). tRNA(Glu) + L-Glutamate + ATP <=> L-Glutamyl-tRNA(Glu) + Diphosphate + AMP (R05578, EC 6.1.1.17). Catalysed by glutamyl-tRNA synthetase: gltX (AO9_00980).
  L-Serine => L-Seryl-tRNA(Sec). ATP + L-Serine + tRNA(Sec) <=> AMP + Diphosphate + L-Seryl-tRNA(Sec) (R08218, EC 6.1.1.11). Catalysed by seryl-tRNA synthetase: AO9_04610.

Other genes on the map
  AO9_t05204: tRNA-Arg [K14219]
  AO9_t05252: tRNA Asn [K14220]
  AO9_t05236: tRNA Asp [K14221]
  AO9_t05268: tRNA Cys [K14222]
  AO9_t05266: tRNA Gln [K14223]
  AO9_t05210: tRNA Glu [K14224]
  AO9_t05270: tRNA His [K14226]
  AO9_t05244: tRNA Ile [K14227]
  AO9_t05226: tRNA Phe [K14231]
  AO9_t05254: tRNA Trp [K14235]
  AO9_t05242: tRNA Tyr [K14236]

This pathway is Aminoacyl-tRNA biosynthesis - Chlamydia psittaci Mat116.
KEGG pathway cpsa00970
Class: Genetic Information Processing > Translation
